# Sulfur cycle - Brucella inopinata
KEGG pathway bio01320
Organism: Brucella inopinata (Prokaryotes > Bacteria > Alphaproteobacteria > Brucella)
The steps and any description are KEGG's general ones. This genome's genes are matched to them by orthology.
Class: Pathway map

Assimilatory sulfate reduction, sulfate => H2S (module M00176, complete in this genome)
Step 1: Sulfate => Adenylyl sulfate. ATP + Sulfate <=> Diphosphate + Adenylyl sulfate (R00529, EC 2.7.7.4). Catalysed by bifunctional enzyme CysN/CysC: cysNC (BR141012304_10377); sulfate adenylyltransferase subunit 2: cysD (BR141012304_10378).
Step 2: Adenylyl sulfate => 3'-Phosphoadenylyl sulfate. ATP + Adenylyl sulfate <=> ADP + 3'-Phosphoadenylyl sulfate (R00509, EC 2.7.1.25). Catalysed by bifunctional enzyme CysN/CysC: cysNC.
Step 3: 3'-Phosphoadenylyl sulfate => Sulfite. Thioredoxin + 3'-Phosphoadenylyl sulfate <=> Thioredoxin disulfide + Sulfite + Adenosine 3',5'-bisphosphate (R02021, EC 1.8.4.8). Catalysed by phosphoadenosine phosphosulfate reductase: cysH (BR141012304_10387).
Step 4: Sulfite => Hydrogen sulfide. Hydrogen sulfide + 3 NADP+ + 3 H2O <=> Sulfite + 3 NADPH + 3 H+ (R00858, EC 1.8.1.2). Catalysed by sulfite reductase (NADPH) flavoprotein alpha-component: BR141012304_20720; sulfite reductase (NADPH) hemoprotein beta-component: cysI (BR141012304_10388).

Further reactions
- Thiosulfate => Tetrathionate. 2 Thiosulfate + 2 Ferricytochrome c <=> Tetrathionate + 2 Ferrocytochrome c (R00029, EC 1.8.2.2). Catalysed by thiosulfate dehydrogenase: BR141012304_20206.
- Hydrogen sulfide => L-Cysteine. O-Acetyl-L-serine + Hydrogen sulfide <=> L-Cysteine + Acetate (R00897, EC 2.5.1.47). Catalysed by cysteine synthase: cysK (BR141012304_10749), BR141012304_11658.

Modules complete in this genome
- Cysteine biosynthesis, serine => cysteine (M00021)
- Assimilatory sulfate reduction, sulfate => H2S (M00176)
